Tryptophan metabolism in Streptococcus mutans TCI 78
Subsystem of AGORA2 Streptococcus mutans TCI 78, a genome-scale metabolic model of Streptococcus mutans TCI 78, version 2.01. It holds 15 reactions and 14 genes.

reaction | equation | compartment | EC | gene rule | PMID
5HLTDL: 5-Hydroxy-L-Tryptophan Decarboxy-Lyase | 5-hydroxy-L-tryptophan + H+ => CO2 + Serotonin | cytosol | 4.1.1.28 | WP_002274006.1 or K5C_RS0103200 | -
5HXKYNDCL: 5-Hydroxykynurenamine Decarboxy-Lyase | 5-hydroxykynurenine + H+ => 5-Hydroxykynurenamine + CO2 | cytosol | 4.1.1.28 | WP_002274006.1 or K5C_RS0103200 | -
ACACT1r: Acetyl Coenzyme A C-Acetyltransferase | 2 Acetyl-CoA <=> Acetoacetyl-CoA + CoA | cytosol | 2.3.1.9 | - | -
ANS: anthranilate synthase | chorismate + L-glutamine => anthranilate + L-glutamate + H+ + Pyruvate | cytosol | 4.1.3.27 | K5C_RS0102400 and K5C_RS0102405 | -
ANPRT: anthranilate phosphoribosyltransferase | anthranilate + 5-Phospho-alpha-D-ribose 1-diphosphate => Diphosphate + N-(5-Phospho-D-ribosyl)anthranilate | cytosol | 2.4.2.18 | K5C_RS0102410 or trpD | -
PRAI: phosphoribosylanthranilate isomerase | N-(5-Phospho-D-ribosyl)anthranilate <=> 1-(2-Carboxyphenylamino)-1-deoxy-D-ribulose 5-phosphate | cytosol | 5.3.1.24 | K5C_RS0102420 | -
IGPS: indole-3-glycerol-phosphate synthase | 1-(2-Carboxyphenylamino)-1-deoxy-D-ribulose 5-phosphate + H+ => C-(3-Indolyl)-glycerol 3-phosphate + CO2 + H2O | cytosol | 4.1.1.48 | K5C_RS0102415 | -
TRPS1: tryptophan synthase (indoleglycerol phosphate) | C-(3-Indolyl)-glycerol 3-phosphate + L-serine => Glyceraldehyde 3-phosphate + H2O + L-tryptophan | cytosol | 4.2.1.20 | K5C_RS0102430 and K5C_RS0102425 | -
TRPS3r: (1S,2R)-1-C-(indol-3-yl)glycerol 3-phosphate | C-(3-Indolyl)-glycerol 3-phosphate <=> Glyceraldehyde 3-phosphate + Indole | cytosol | 4.2.1.20 | K5C_RS0102430 and K5C_RS0102425 | -
TRPS2: tryptophan synthase (indole) | Indole + L-serine => H2O + L-tryptophan | cytosol | 4.2.1.122, 4.2.1.20 | K5C_RS0102425 and K5C_RS0102430 | -
LTDCL: L-Tryptophan Decarboxy-Lyase | H+ + L-tryptophan => CO2 + Tryptamine | cytosol | 4.1.1.28 | WP_002274006.1 or K5C_RS0103200 | -
ANS2: anthranilate synthase 2 | chorismate + Ammonium => anthranilate + H2O + H+ + Pyruvate | cytosol | 4.1.3.27 | K5C_RS0102400 and K5C_RS0102405 | -
FEDHPNTOR: 5-(2-Formylethyl)-4,6-dihydroxypicolinate: NADP+ Oxidoreductase | 5-(beta-Formylethyl)-4,6-dihydroxypicolinate + H2O + NADP+ <=> 5-(beta-Carboxyethyl)-4,6-dihydroxypicolinate + 2 H+ + NADPH | cytosol | - | I6L88_RS04405 or K5C_RS0104425 | -
FEDHPOR: 5-(2-Formylethyl)-4,6-dihydroxypicolinate: NAD+ Oxidoreductase | 5-(beta-Formylethyl)-4,6-dihydroxypicolinate + H2O + NAD+ <=> 5-(beta-Carboxyethyl)-4,6-dihydroxypicolinate + 2 H+ + NADH | cytosol | - | I6L88_RS04405 or K5C_RS0104425 | -
HGLUCL: 3-Hydroxy-L-glutamate 1-carboxy-lyase | 3-Hydroxy-L-glutamate + H+ <=> 4-Amino-3-hydroxybutanoate + CO2 | cytosol | - | WP_002263596.1 or K5C_RS0100585 | -

Genes: WP_002274006.1, K5C_RS0103200, K5C_RS0102410, trpD, K5C_RS0102400, K5C_RS0102405, I6L88_RS04405, K5C_RS0104425, WP_002263596.1, K5C_RS0100585, K5C_RS0102415, K5C_RS0102420, K5C_RS0102430, K5C_RS0102425